Pathway: Metabolic pathways - Pyxicephalus adspersus (African bullfrog) (part 5 of 11)
KEGG pathway pads01100
Organism: Pyxicephalus adspersus (African bullfrog) (Eukaryotes > Animals > Amphibians > Anura)
Projected from a reference pathway through KEGG orthologs, so not all of it need apply to this organism.
Only part of this genome's gene assignments is listed here.

Methionine salvage pathway (module M00034, partly present):
(3) S-Adenosylmethioninamine <=> 5'-Methylthioadenosine. S-Adenosylmethioninamine + Putrescine <=> 5'-Methylthioadenosine + Spermidine (R01920, EC 2.5.1.16). Catalysed by spermidine synthase: SRM (140340725).
(4) 5'-Methylthioadenosine <=> 5-Methylthio-D-ribose. Reaction R01401.
(5) 5-Methylthio-D-ribose <=> S-Methyl-5-thio-D-ribose 1-phosphate. Reaction R04143.
  Alternative to steps 4-5: 5'-Methylthioadenosine <=> S-Methyl-5-thio-D-ribose 1-phosphate. 5'-Methylthioadenosine + Orthophosphate <=> Adenine + S-Methyl-5-thio-D-ribose 1-phosphate (R01402, EC 2.4.2.28). Catalysed by 5'-methylthioadenosine phosphorylase: MTAP (140326068).
(6) S-Methyl-5-thio-D-ribose 1-phosphate <=> S-Methyl-5-thio-D-ribulose 1-phosphate (R04420, EC 5.3.1.23). Catalysed by methylthioribose-1-phosphate isomerase: MRI1 (140321061).
(7) S-Methyl-5-thio-D-ribulose 1-phosphate <=> 2,3-Diketo-5-methylthiopentyl-1-phosphate. S-Methyl-5-thio-D-ribulose 1-phosphate <=> 2,3-Diketo-5-methylthiopentyl-1-phosphate + H2O (R07392, EC 4.2.1.109). Catalysed by methylthioribulose-1-phosphate dehydratase: APIP (140338076).
(8) 2,3-Diketo-5-methylthiopentyl-1-phosphate <=> 2-Hydroxy-3-keto-5-methylthiopentenyl-1-phosphate. Reaction R07393.
(9) 2-Hydroxy-3-keto-5-methylthiopentenyl-1-phosphate <=> 1,2-Dihydroxy-5-(methylthio)pent-1-en-3-one. Reaction R07394.
  Alternative to steps 8-9: 2,3-Diketo-5-methylthiopentyl-1-phosphate <=> 1,2-Dihydroxy-5-(methylthio)pent-1-en-3-one. 2,3-Diketo-5-methylthiopentyl-1-phosphate + H2O <=> 1,2-Dihydroxy-5-(methylthio)pent-1-en-3-one + Orthophosphate (R07395, EC 3.1.3.77). Catalysed by enolase-phosphatase E1: ENOPH1 (140326589).
(10) 1,2-Dihydroxy-5-(methylthio)pent-1-en-3-one <=> 4-Methylthio-2-oxobutanoic acid. 1,2-Dihydroxy-5-(methylthio)pent-1-en-3-one + Oxygen <=> 4-Methylthio-2-oxobutanoic acid + Formate (R07364, EC 1.13.11.54). Catalysed by 1,2-dihydroxy-3-keto-5-methylthiopentene dioxygenase: ADI1 (140328182).
(11) 4-Methylthio-2-oxobutanoic acid <=> L-Methionine. 4-Methylthio-2-oxobutanoic acid + L-Glutamate <=> L-Methionine + 2-Oxoglutarate (R07396, EC 2.6.1.5). Catalysed by tyrosine aminotransferase: TAT (140338342).

Tetrahydrofolate biosynthesis, GTP => THF (module M00126, partly present):
(1) GTP <=> Formamidopyrimidine nucleoside triphosphate. Reaction R00428 (140330152, GCH1), as in step 1 of module M00842.
(2) Formamidopyrimidine nucleoside triphosphate <=> 2,5-Diaminopyrimidine nucleoside triphosphate. Reaction R05046 (140330152, GCH1), as in step 2 of module M00842.
(3) 2,5-Diaminopyrimidine nucleoside triphosphate <=> 2,5-Diamino-6-(5'-triphosphoryl-3',4'-trihydroxy-2'-oxopentyl)-amino-4-oxopyrimidine. Reaction R05048 (140330152, GCH1), as in step 3 of module M00842.
(4) 2,5-Diamino-6-(5'-triphosphoryl-3',4'-trihydroxy-2'-oxopentyl)-amino-4-oxopyrimidine <=> 7,8-Dihydroneopterin 3'-triphosphate. Reaction R04639 (140330152, GCH1), as in step 4 of module M00842.
(5) 7,8-Dihydroneopterin 3'-triphosphate <=> Dihydroneopterin phosphate. Reaction R04638.
(6) Dihydroneopterin phosphate <=> 7,8-Dihydroneopterin. Reaction R04621.
  Alternative to steps 5-6: 7,8-Dihydroneopterin 3'-triphosphate <=> 7,8-Dihydroneopterin. 7,8-Dihydroneopterin 3'-triphosphate + 3 H2O <=> 7,8-Dihydroneopterin + 3 Orthophosphate (R04620, EC 3.1.3.1). Catalysed by alkaline phosphatase: 140328581, 140328582, 140341300.
(7) 7,8-Dihydroneopterin <=> 6-(Hydroxymethyl)-7,8-dihydropterin. Reaction R03504.
(8) 6-(Hydroxymethyl)-7,8-dihydropterin <=> 6-Hydroxymethyl-7,8-dihydropterin diphosphate. Reaction R03503.
(9) From the product of step 7: 6-(Hydroxymethyl)-7,8-dihydropterin <=> Dihydropteroate. Reaction R03066.
(10) From the product of step 8: 6-Hydroxymethyl-7,8-dihydropterin diphosphate <=> Dihydropteroate. Reaction R03067.
(11) Dihydropteroate <=> Dihydrofolate. ATP + Dihydropteroate + L-Glutamate <=> ADP + Orthophosphate + Dihydrofolate (R02237, EC 6.3.2.17). Catalysed by folylpolyglutamate synthase: FPGS (140344501).
(12) Dihydrofolate <=> Tetrahydrofolate. Tetrahydrofolate + NAD+ <=> Dihydrofolate + NADH + H+ (R00936, EC 1.5.1.3). Catalysed by dihydrofolate reductase: 140323386, DHFR (140334097). Alternatively: Tetrahydrofolate + NADP+ <=> Dihydrofolate + NADPH + H+ (R00939, EC 1.5.1.3). Catalysed by dihydrofolate reductase: 140323386, DHFR.

GPI-anchor biosynthesis, core oligosaccharide (module M00065, partly present):
(1) 1-Phosphatidyl-D-myo-inositol <=> (GlcNAc)1 (Ino-P)1. UDP-N-acetyl-D-glucosamine + 1-Phosphatidyl-D-myo-inositol <=> UDP + G00143 (R05916, EC 2.4.1.198). Catalysed by phosphatidylinositol N-acetylglucosaminyltransferase subunit A: PIGA (140344273); phosphatidylinositol N-acetylglucosaminyltransferase subunit H: PIGH (140343576); phosphatidylinositol N-acetylglucosaminyltransferase subunit C: PIGC (140336674); phosphatidylinositol N-acetylglucosaminyltransferase subunit Q: PIGQ (140335143); phosphatidylinositol N-acetylglucosaminyltransferase subunit P: PIGP (140321565); dolichol phosphate-mannose biosynthesis regulatory protein: DPM2 (140343646); phosphatidylinositol N-acetylglucosaminyltransferase subunit Y: PIGY (140326685).
(2) (GlcNAc)1 (Ino-P)1 <=> (GlcN)1 (Ino-P)1. G00143 + H2O <=> G00144 + Acetate (R05917, EC 3.5.1.89). Catalysed by N-acetylglucosaminylphosphatidylinositol deacetylase: PIGL (140344093).
(3) (GlcN)1 (Ino-P)1 <=> (GlcN)1 (Ino(acyl)-P)1. Reaction R05918.
(4) (GlcN)1 (Ino(acyl)-P)1 <=> (GlcN)1 (Ino(acyl)-P)1 (Man)1. Dolichyl phosphate D-mannose + G00145 <=> Dolichyl phosphate + G00146 (R05919, EC 2.4.1.-). Catalysed by GPI mannosyltransferase 1 subunit M: PIGM (140331170); GPI mannosyltransferase 1 subunit X: PIGX (140328229).
(5) (GlcN)1 (Ino(acyl)-P)1 (Man)1 <=> (GlcN)1 (Ino(acyl)-P)1 (Man)2. G00146 + Dolichyl phosphate D-mannose <=> G13128 + Dolichyl phosphate (R12350, EC 2.4.1.-). Catalysed by GPI mannosyltransferase 2: PIGV (140344019).
(6) (GlcN)1 (Ino(acyl)-P)1 (Man)2 <=> (GlcN)1 (Ino(acyl)-P)1 (Man)2 (EtN)1 (P)1. G13128 + Phosphatidylethanolamine <=> G00148 + 1,2-Diacyl-sn-glycerol (R12351, EC 2.7.-.-). Catalysed by GPI ethanolamine phosphate transferase 1: PIGN (140331098).
(7) (GlcN)1 (Ino(acyl)-P)1 (Man)2 (EtN)1 (P)1 <=> (GlcN)1 (Ino(acyl)-P)1 (Man)3 (EtN)1 (P)1. Dolichyl phosphate D-mannose + G00148 <=> Dolichyl phosphate + G00149 (R05922, EC 2.4.1.-). Catalysed by GPI mannosyltransferase 3: PIGB (140324445).
(8) (GlcN)1 (Ino(acyl)-P)1 (Man)3 (EtN)1 (P)1 <=> (GlcN)1 (Ino(acyl)-P)1 (Man)3 (EtN)2 (P)2. Phosphatidylethanolamine + G00149 <=> 1,2-Diacyl-sn-glycerol + G13044 (R08107, EC 2.7.-.-). Catalysed by GPI ethanolamine phosphate transferase 2/3 subunit F: PIGF (140329457).
(9) (GlcN)1 (Ino(acyl)-P)1 (Man)3 (EtN)2 (P)2 <=> (GlcN)1 (Ino(acyl)-P)1 (Man)3 (EtN)3 (P)3. Phosphatidylethanolamine + G13044 <=> 1,2-Diacyl-sn-glycerol + G13152 (R12702, EC 2.7.-.-). Catalysed by GPI ethanolamine phosphate transferase 2/3 subunit F: PIGF; ethanolamine phosphate transferase 2 subunit G: PIGG (140326433).

Adenine ribonucleotide degradation, AMP => Urate (module M00958, partly present):
(1) AMP <=> IMP. AMP + H2O <=> IMP + Ammonia (R00181, EC 3.5.4.6). Catalysed by AMP deaminase: AMPD3 (140338173), AMPD2 (140339037), AMPD1 (140340772).
(2) IMP <=> Inosine. IMP + H2O <=> Inosine + Orthophosphate (R01126, EC 3.1.3.5). Catalysed by 5'-nucleotidase: 140324818, NT5C1B (140328135), NT5M (140335059), NT5C1A (140335106), NT5C2 (140339191); 5'-nucleotidase: NT5E (140328771).
(3) From the substrate of step 1: AMP <=> Adenosine. AMP + H2O <=> Adenosine + Orthophosphate (R00183, EC 3.1.3.5). Catalysed by 5'-nucleotidase: 140324818, NT5C1B, NT5M, NT5C1A, NT5C2; 5'-nucleotidase: NT5E.
(4) Adenosine <=> Inosine. Adenosine + H2O <=> Inosine + Ammonia (R01560, EC 3.5.4.4). Catalysed by adenosine deaminase: 140325420, ADA (140333098).
(5) Inosine <=> Hypoxanthine. Reaction R01863.
(6) Hypoxanthine <=> Xanthine. Hypoxanthine + NAD+ + H2O <=> Xanthine + NADH + H+ (R01768, EC 1.17.1.4). Catalysed by xanthine dehydrogenase/oxidase: XDH. Alternatively: Hypoxanthine + Oxygen + H2O <=> Xanthine + Hydrogen peroxide (R01769, EC 1.17.3.2). Catalysed by xanthine dehydrogenase/oxidase: XDH.
(7) Xanthine <=> Urate. Reaction R02103 (XDH), as in step 1 of module M00546. Alternatively: Reaction R02107 (XDH), as in step 1 of module M00546.

Photorespiration (module M00532, partly present):
(1) D-Ribulose 1,5-bisphosphate <=> 2-Phosphoglycolate + 3-Phospho-D-glycerate. Reaction R03140.
(2) 2-Phosphoglycolate <=> Glycolate. 2-Phosphoglycolate + H2O <=> Glycolate + Orthophosphate (R01334, EC 3.1.3.18). Catalysed by phosphoglycolate phosphatase: PGP (140335120).
(3) Glycolate + Oxygen <=> Glyoxylate + Hydrogen peroxide (R00475, EC 1.1.3.15). Catalysed by (S)-2-hydroxy-acid oxidase: HAO2 (140321691), HAO1 (140329398).
(4) Hydrogen peroxide => Oxygen. 2 Hydrogen peroxide <=> Oxygen + 2 H2O (R00009, EC 1.11.1.6). Catalysed by catalase: 140338634.
(5) From the product of step 3: Glyoxylate + L-Glutamate <=> 2-Oxoglutarate + Glycine. Glycine + 2-Oxoglutarate <=> Glyoxylate + L-Glutamate (R00372, EC 2.6.1.44). Catalysed by alanine-glyoxylate transaminase / (R)-3-amino-2-methylpropionate-pyruvate transaminase: AGXT2 (140334294); alanine-glyoxylate transaminase / serine-glyoxylate transaminase / serine-pyruvate transaminase: AGXT (140328304).
  Alternative to step 5: Glyoxylate <=> Glycine. L-Alanine + Glyoxylate <=> Pyruvate + Glycine (R00369, EC 2.6.1.44). Catalysed by alanine-glyoxylate transaminase / (R)-3-amino-2-methylpropionate-pyruvate transaminase: AGXT2; alanine-glyoxylate transaminase / serine-glyoxylate transaminase / serine-pyruvate transaminase: AGXT.
(6) Glycine <=> L-Serine. 5,10-Methylenetetrahydrofolate + Glycine + H2O <=> Tetrahydrofolate + L-Serine (R00945, EC 2.1.2.1). Catalysed by glycine hydroxymethyltransferase: SHMT2 (140328245), SHMT1 (140335078).
(7) L-Serine + Glyoxylate <=> Hydroxypyruvate + Glycine (R00588, EC 2.6.1.45). Catalysed by alanine-glyoxylate transaminase / serine-glyoxylate transaminase / serine-pyruvate transaminase: AGXT.
(8) Hydroxypyruvate <=> D-Glycerate. Reaction R01388 or R01392.
(9) D-Glycerate <=> 3-Phospho-D-glycerate. Reaction R01514.
(10) From the product of step 7: Glycine <=> Ammonia. Reaction R01221 (GLDC, DLD, AMT, GCSH), as in step 4 of module M00621.

De novo pyrimidine biosynthesis, glutamine (+ PRPP) => UMP (module M00051, partly present):
(1) L-Glutamine <=> Carbamoyl phosphate. 2 ATP + L-Glutamine + HCO3- + H2O <=> 2 ADP + Orthophosphate + L-Glutamate + Carbamoyl phosphate (R00575, EC 6.3.5.5). Catalysed by carbamoyl-phosphate synthase / aspartate carbamoyltransferase / dihydroorotase: CAD (140328718).
(2) Carbamoyl phosphate <=> N-Carbamoyl-L-aspartate. Carbamoyl phosphate + L-Aspartate <=> Orthophosphate + N-Carbamoyl-L-aspartate (R01397, EC 2.1.3.2). Catalysed by carbamoyl-phosphate synthase / aspartate carbamoyltransferase / dihydroorotase: CAD.
(3) N-Carbamoyl-L-aspartate <=> (S)-Dihydroorotate. (S)-Dihydroorotate + H2O <=> N-Carbamoyl-L-aspartate (R01993, EC 3.5.2.3). Catalysed by carbamoyl-phosphate synthase / aspartate carbamoyltransferase / dihydroorotase: CAD.
(4) (S)-Dihydroorotate <=> Orotate. (S)-Dihydroorotate + Quinone <=> Orotate + Hydroquinone (R01868, EC 1.3.5.2). Catalysed by dihydroorotate dehydrogenase: DHODH (140338363).
(5) Orotate + 5-Phospho-alpha-D-ribose 1-diphosphate <=> Orotidine 5'-phosphate. Orotidine 5'-phosphate + Diphosphate <=> Orotate + 5-Phospho-alpha-D-ribose 1-diphosphate (R01870, EC 2.4.2.10). Catalysed by uridine monophosphate synthetase: UMPS (140335200).
(6) Orotidine 5'-phosphate <=> UMP. Orotidine 5'-phosphate <=> UMP + CO2 (R00965, EC 4.1.1.23). Catalysed by uridine monophosphate synthetase: UMPS.

Malonate semialdehyde pathway, propanoyl-CoA => acetyl-CoA (module M00013, partly present):
(1) Propanoyl-CoA <=> Propenoyl-CoA. Electron-transferring flavoprotein + Propanoyl-CoA <=> Reduced electron-transferring flavoprotein + Propenoyl-CoA (R04432, EC 1.3.8.1). Catalysed by butyryl-CoA dehydrogenase: ACADS. Alternatively: Propanoyl-CoA + Oxygen <=> Propenoyl-CoA + Hydrogen peroxide (R12356, EC 1.3.3.6). Catalysed by acyl-CoA oxidase: ACOX1, ACOX3.
(2) Propenoyl-CoA <=> 3-Hydroxypropionyl-CoA. 3-Hydroxypropionyl-CoA <=> Propenoyl-CoA + H2O (R03045, EC 4.2.1.17). Catalysed by enoyl-CoA hydratase: 140321159, ECHS1; enoyl-CoA hydratase / 3-hydroxyacyl-CoA dehydrogenase / 3,2-trans-enoyl-CoA isomerase: EHHADH; enoyl-CoA hydratase / long-chain 3-hydroxyacyl-CoA dehydrogenase: HADHA.
(3) 3-Hydroxypropionyl-CoA <=> 3-Hydroxypropanoate. 3-Hydroxypropanoate + CoA <=> 3-Hydroxypropionyl-CoA + H2O (R03158, EC 3.1.2.4). Catalysed by 3-hydroxyisobutyryl-CoA hydrolase: HIBCH (140335829).
(4) 3-Hydroxypropanoate <=> 3-Oxopropanoate. Reaction R01608.
(5) 3-Oxopropanoate <=> Acetyl-CoA. 3-Oxopropanoate + CoA + NAD+ <=> Acetyl-CoA + CO2 + NADH + H+ (R00705, EC 1.2.1.18, 1.2.1.27). Catalysed by malonate-semialdehyde dehydrogenase (acetylating) / methylmalonate-semialdehyde dehydrogenase: ALDH6A1 (140342555). Alternatively: 3-Oxopropanoate + CoA + NADP+ <=> Acetyl-CoA + CO2 + NADPH + H+ (R00706, EC 1.2.1.18). Catalysed by malonate-semialdehyde dehydrogenase (acetylating) / methylmalonate-semialdehyde dehydrogenase: ALDH6A1.

Heme biosynthesis, bacteria, glutamyl-tRNA => coproporphyrin III => heme (module M00926, partly present):
(1) L-Glutamyl-tRNA(Glu) <=> (S)-4-Amino-5-oxopentanoate. Reaction R04109.
(2) (S)-4-Amino-5-oxopentanoate <=> 5-Aminolevulinate. Reaction R02272.
(3) 5-Aminolevulinate <=> Porphobilinogen. Reaction R00036 (ALAD), as in step 2 of module M00868.
(4) Porphobilinogen <=> Hydroxymethylbilane. Reaction R00084 (HMBS), as in step 3 of module M00868.
(5) Hydroxymethylbilane <=> Uroporphyrinogen III. Reaction R03165 (UROS), as in step 4 of module M00868.
(6) Uroporphyrinogen III <=> Coproporphyrinogen III. Reaction R03197 (UROD), as in step 5 of module M00868.
(7) Coproporphyrinogen III <=> Coproporphyrin III. Coproporphyrinogen III + 3 Oxygen <=> Coproporphyrin III + 3 Hydrogen peroxide (R04178, EC 1.3.3.15). Catalysed by protoporphyrinogen/coproporphyrinogen III oxidase: PPOX.
(8) Coproporphyrin III <=> Fe-coproporphyrin III. Fe-coproporphyrin III + 2 H+ <=> Coproporphyrin III + Fe2+ (R11329, EC 4.99.1.9). Catalysed by protoporphyrin/coproporphyrin ferrochelatase: FECH.
(9) Fe-coproporphyrin III <=> Heme. Reaction R11522.

Tyrosine degradation, tyrosine => homogentisate (module M00044, partly present):
(1) L-Tyrosine <=> 3-(4-Hydroxyphenyl)pyruvate. L-Tyrosine + 2-Oxoglutarate <=> 3-(4-Hydroxyphenyl)pyruvate + L-Glutamate (R00734, EC 2.6.1.1, 2.6.1.5). Catalysed by tyrosine aminotransferase: TAT; aspartate aminotransferase, cytoplasmic: 140322343, GOT1 (140339496); aspartate aminotransferase, mitochondrial: GOT2 (140338539). Alternatively: L-Tyrosine + H2O + Oxygen <=> 3-(4-Hydroxyphenyl)pyruvate + Ammonia + Hydrogen peroxide (R00729, EC 1.4.3.2). Catalysed by L-amino-acid oxidase: IL4I1 (140340932).
(2) 3-(4-Hydroxyphenyl)pyruvate <=> Homogentisate. Reaction R02521.
(3) Homogentisate <=> 4-Maleylacetoacetate. Homogentisate + Oxygen <=> 4-Maleylacetoacetate (R02519, EC 1.13.11.5). Catalysed by homogentisate 1,2-dioxygenase: HGD (140321681).
(4) 4-Maleylacetoacetate <=> 4-Fumarylacetoacetate (R03181, EC 5.2.1.2). Catalysed by maleylacetoacetate isomerase: GSTZ1 (140342276).
(5) 4-Fumarylacetoacetate <=> Acetoacetate + Fumarate. Acetoacetate + Fumarate <=> 4-Fumarylacetoacetate + H2O (R01364, EC 3.7.1.2). Catalysed by fumarylacetoacetase: FAH (140324531).

Guanine ribonucleotide biosynthesis, IMP => GDP,GTP (module M00050, partly present):
(1) IMP <=> Xanthosine 5'-phosphate. Reaction R01130.
(2) Xanthosine 5'-phosphate <=> GMP. ATP + Xanthosine 5'-phosphate + Ammonia <=> AMP + Diphosphate + GMP (R01230, EC 6.3.5.2). Catalysed by GMP synthase (glutamine-hydrolysing): GMPS (140328420). Alternatively: ATP + Xanthosine 5'-phosphate + L-Glutamine + H2O <=> AMP + Diphosphate + GMP + L-Glutamate (R01231, EC 6.3.5.2). Catalysed by GMP synthase (glutamine-hydrolysing): GMPS.
(3) GMP <=> GDP. ATP + GMP <=> ADP + GDP (R00332, EC 2.7.4.8). Catalysed by guanylate kinase: GUK1 (140331744).
(4) GDP <=> GTP. ATP + GDP <=> ADP + GTP (R00330, EC 2.7.4.6). Catalysed by nucleoside-diphosphate kinase: NME6, 140334920, NME4, NME3, NME7.

Inositol phosphate metabolism, Ins(1,3,4,5)P4 => Ins(1,3,4)P3 => myo-inositol (module M00131, partly present):
(1) 1D-myo-Inositol 1,3,4,5-tetrakisphosphate <=> 1D-myo-Inositol 1,3,4-trisphosphate. 1D-myo-Inositol 1,3,4,5-tetrakisphosphate + H2O <=> 1D-myo-Inositol 1,3,4-trisphosphate + Orthophosphate (R03430, EC 3.1.3.56). Catalysed by inositol polyphosphate 5-phosphatase INPP5J/K: INPP5J (140333535), INPP5K (140342961).
(2) 1D-myo-Inositol 1,3,4-trisphosphate <=> D-myo-Inositol 3,4-bisphosphate. 1D-myo-Inositol 1,3,4-trisphosphate + H2O <=> D-myo-Inositol 3,4-bisphosphate + Orthophosphate (R03427, EC 3.1.3.57). Catalysed by inositol polyphosphate 1-phosphatase: INPP1 (140335828).
(3) D-myo-Inositol 3,4-bisphosphate <=> 1D-myo-Inositol 3-phosphate. D-myo-Inositol 3,4-bisphosphate + H2O <=> 1D-myo-Inositol 3-phosphate + Orthophosphate (R04372, EC 3.1.3.66). Catalysed by inositol polyphosphate-4-phosphatase: INPP4B (140326878), INPP4A (140331764).
(4) 1D-myo-Inositol 3-phosphate <=> myo-Inositol. 1D-myo-Inositol 3-phosphate + H2O <=> myo-Inositol + Orthophosphate (R01187, EC 3.1.3.25). Catalysed by myo-inositol-1(or 4)-monophosphatase: IMPA1 (140330732), IMPA2 (140330892).

O-glycan biosynthesis, mucin type core (module M00056, partly present):
(1) [Protein]-L-serine + UDP-N-acetyl-D-galactosamine <=> Tn antigen. Reaction R05907.
(2) Tn antigen <=> Thomsen-Friedenreich antigen. UDP-D-galactose + Tn antigen <=> UDP + Thomsen-Friedenreich antigen (R05908, EC 2.4.1.122). Catalysed by C1GALT1-specific chaperone 1: 140342814, C1GALT1C1 (140342958).
(3) Thomsen-Friedenreich antigen <=> (Gal)1 (GalNAc)1 (GlcNAc)1 (Ser/Thr)1. UDP-N-acetyl-D-glucosamine + Thomsen-Friedenreich antigen <=> UDP + G00025 (R05912, EC 2.4.1.102). Catalysed by beta-1,3-galactosyl-O-glycosyl-glycoprotein beta-1,6-N-acetylglucosaminyltransferase: GCNT1 (140325974); beta-1,6-N-acetylglucosaminyltransferase 4: GCNT4 (140334130).
(4) From the product of step 1: Tn antigen <=> (GalNAc)1 (GlcNAc)1 (Ser/Thr)1. UDP-N-acetyl-D-glucosamine + Tn antigen <=> UDP + G00028 (R05909, EC 2.4.1.147). Catalysed by acetylgalactosaminyl-O-glycosyl-glycoprotein beta-1,3-N-acetylglucosaminyltransferase: 140326269.
(5) (GalNAc)1 (GlcNAc)1 (Ser/Thr)1 <=> (GalNAc)1 (GlcNAc)2 (Ser/Thr)1. Reaction R05915.
(6) From the product of step 1: Tn antigen <=> (GalNAc)1 (GlcNAc)1 (Ser/Thr)1. UDP-N-acetyl-D-glucosamine + Tn antigen <=> UDP + G00031 (R05910, EC 2.4.1.102). Catalysed by beta-1,3-galactosyl-O-glycosyl-glycoprotein beta-1,6-N-acetylglucosaminyltransferase: GCNT1.

Lipoic acid biosynthesis, plants and bacteria, octanoyl-ACP => dihydrolipoyl-E2/H (module M00881, partly present):
(1) Octanoyl-[acp] <=> [Lipoyl-carrier protein E2]-N6-octanoyl-L-lysine. Octanoyl-[acp] + Lipoyl-carrier protein E2 <=> [Lipoyl-carrier protein E2]-N6-octanoyl-L-lysine + Acyl-carrier protein (R12427, EC 2.3.1.181). Catalysed by lipoyltransferase 1: LIPT1.
(2) [Lipoyl-carrier protein E2]-N6-octanoyl-L-lysine <=> Enzyme N6-(dihydrolipoyl)lysine. [Lipoyl-carrier protein E2]-N6-octanoyl-L-lysine + [Fe-S] cluster scaffold protein carrying a [4Fe-4S]2+ cluster + 2 S-Adenosyl-L-methionine + 2 Reduced [2Fe-2S] ferredoxin + 8 H+ <=> Enzyme N6-(dihydrolipoyl)lysine + [Fe-S] cluster scaffold protein + 2 Hydrogen sulfide + 4 Fe2+ + 2 L-Methionine + 2 5'-Deoxyadenosine + 2 Oxidized [2Fe-2S] ferredoxin (R12423, EC 2.8.1.8). Catalysed by lipoyl synthase: LIAS.
(3) From the substrate of step 1: Octanoyl-[acp] <=> [Glycine cleavage system H]-N6-octanoyl-L-lysine. Reaction R12428 (140323603), as in step 1 of module M00883.
(4) [Glycine cleavage system H]-N6-octanoyl-L-lysine <=> Dihydrolipoylprotein. Reaction R12424 (LIAS), as in step 2 of module M00883.

Betaine degradation, bacteria, betaine => pyruvate (module M00975, partly present):
(1) Betaine <=> N,N-Dimethylglycine. Reaction R13016.
(2) N,N-Dimethylglycine <=> Sarcosine. Reaction R01565 (DMGDH), as in step 2 of module M00974.
(3) Sarcosine <=> Glycine. Sarcosine + H2O + Oxygen <=> Glycine + Formaldehyde + Hydrogen peroxide (R00610, EC 1.5.3.1). Catalysed by sarcosine oxidase / L-pipecolate oxidase: PIPOX (140343660).
(4) Glycine <=> L-Serine. Reaction R00945 (SHMT2, SHMT1), as in step 6 of module M00532.
(5) L-Serine <=> Pyruvate. L-Serine <=> Pyruvate + Ammonia (R00220, EC 4.3.1.17, 4.3.1.19). Catalysed by threonine dehydratase: 140339221; L-serine/L-threonine ammonia-lyase: SDSL (140333584), 140333585.

Guanine ribonucleotide degradation, GMP => Urate (module M00959, partly present):
(1) GMP <=> Guanosine. GMP + H2O <=> Guanosine + Orthophosphate (R01227, EC 3.1.3.5). Catalysed by 5'-nucleotidase: 140324818, NT5C1B, NT5M, NT5C1A, NT5C2; 5'-nucleotidase: NT5E.
(2) Guanosine <=> Guanine. Reaction R02147.
(3) Guanine <=> Xanthine. Guanine + H2O <=> Xanthine + Ammonia (R01676, EC 3.5.4.3). Catalysed by guanine deaminase: GDA (140325990).
(4) Xanthine <=> Urate. Reaction R02103 (XDH), as in step 1 of module M00546. Alternatively: Reaction R02107 (XDH), as in step 1 of module M00546.

Glycosaminoglycan biosynthesis, linkage tetrasaccharide (module M00057, partly present):
(1) [Protein]-L-serine <=> (Xyl)1 (Ser)1. UDP-D-xylose + [Protein]-L-serine <=> UDP + G00154 (R05925, EC 2.4.2.26). Catalysed by protein xylosyltransferase: XYLT2 (140325486), XYLT1 (140336130).
(2) (Xyl)1 (Ser)1 <=> (Gal)1 (Xyl)1 (Ser)1. UDP-D-galactose + G00154 <=> UDP + G00155 (R05926, EC 2.4.1.133). Catalysed by xylosylprotein 4-beta-galactosyltransferase: B4GALT7 (140322436).
(3) (Gal)1 (Xyl)1 (Ser)1 <=> (Gal)2 (Xyl)1 (Ser)1. Reaction R05927.
(4) (Gal)2 (Xyl)1 (Ser)1 <=> (Gal)2 (GlcA)1 (Xyl)1 (Ser)1. UDP-D-glucuronate + G00156 <=> UDP + G00157 (R05928, EC 2.4.1.135). Catalysed by galactosylgalactosylxylosylprotein 3-beta-glucuronosyltransferase 3: B3GAT3 (140337809).

GPI-anchor remodeling (module M00983, partly present):
(1) C22970 <=> C22971. C22970 + H2O <=> C22971 + Hexadecanoic acid (R13398, EC 3.-.-.-). Catalysed by GPI inositol-deacylase: PGAP1 (140336099).
(2) C22971 <=> C22963. C22971 + H2O <=> C22963 + Ethanolamine phosphate (R13399, EC 3.1.-.-). Catalysed by ethanolamine phosphate phosphodiesterase: MPPE1 (140330891).
(3) C22963 <=> C22964. C22963 + H2O <=> C22964 + Unsaturated fatty acid (R13394, EC 3.1.1.-). Catalysed by post-GPI attachment to proteins factor 3: PGAP3 (140333314).
(4) C22964 <=> C22965. Reaction R13396.

C21-Steroid hormone biosynthesis, progesterone => corticosterone/aldosterone (module M00108, partly present):
(1) Progesterone <=> 11-Deoxycorticosterone. Progesterone + [Reduced NADPH---hemoprotein reductase] + Oxygen <=> 11-Deoxycorticosterone + [Oxidized NADPH---hemoprotein reductase] + H2O (R02213, EC 1.14.14.16). Catalysed by steroid 21-monooxygenase: CYP21A2.
(2) 11-Deoxycorticosterone <=> Corticosterone. 11-Deoxycorticosterone + 2 Reduced ferredoxin + Oxygen + 2 H+ <=> Corticosterone + 2 Oxidized ferredoxin + H2O (R03851, EC 1.14.15.4). Catalysed by steroid 11beta-monooxygenase: 140330394.
(3) Corticosterone <=> 18-Hydroxycorticosterone. Reaction R03262.
(4) 18-Hydroxycorticosterone <=> Aldosterone. Reaction R03263.

Propanoyl-CoA metabolism, propanoyl-CoA => succinyl-CoA (module M00741, partly present):
(1) Propanoyl-CoA <=> (S)-Methylmalonyl-CoA. ATP + Propanoyl-CoA + HCO3- <=> ADP + Orthophosphate + (S)-Methylmalonyl-CoA (R01859, EC 6.4.1.3). Catalysed by propionyl-CoA carboxylase alpha subunit: PCCA (140330988); propionyl-CoA carboxylase beta subunit: PCCB (140328206).
(2) (S)-Methylmalonyl-CoA <=> (R)-Methylmalonyl-CoA. Reaction R02765.
(3) (R)-Methylmalonyl-CoA <=> Succinyl-CoA (R00833, EC 5.4.99.2). Catalysed by methylmalonyl-CoA mutase: MMUT (140328079).

UDP-GlcA biosynthesis, myo-inositol => GlcA => UDP-GlcA (module M00994, partly present):
(1) myo-Inositol <=> D-Glucuronate. myo-Inositol + Oxygen <=> D-Glucuronate + H2O (R01184, EC 1.13.99.1). Catalysed by inositol oxygenase: MIOX (140324247).
(2) D-Glucuronate <=> D-Glucuronate 1-phosphate. ATP + D-Glucuronate <=> ADP + D-Glucuronate 1-phosphate (R01476, EC 2.7.1.43). Catalysed by glucuronokinase: 140340935.
(3) D-Glucuronate 1-phosphate <=> UDP-glucuronate. Reaction R01381.

Further reactions:
  Cholesterol <=> 7alpha-Hydroxycholesterol. Cholesterol + Oxygen + [Reduced NADPH---hemoprotein reductase] <=> 7alpha-Hydroxycholesterol + [Oxidized NADPH---hemoprotein reductase] + H2O (R01463, EC 1.14.14.23). Catalysed by cholesterol 7alpha-monooxygenase: CYP7A1 (140330765).
  7alpha-Hydroxycholesterol <=> 7alpha-Hydroxycholest-4-en-3-one. 7alpha-Hydroxycholesterol + NAD+ <=> 7alpha-Hydroxycholest-4-en-3-one + NADH + H+ (R04263, EC 1.1.1.181). Catalysed by cholest-5-ene-3beta,7alpha-diol 3beta-dehydrogenase: HSD3B7 (140334876), 140343137.
  7alpha-Hydroxycholest-4-en-3-one <=> 4-Cholesten-7alpha,12alpha-diol-3-one. 7alpha-Hydroxycholest-4-en-3-one + [Reduced NADPH---hemoprotein reductase] + Oxygen <=> 4-Cholesten-7alpha,12alpha-diol-3-one + [Oxidized NADPH---hemoprotein reductase] + H2O (R04826, EC 1.14.14.139). Catalysed by sterol 12-alpha-hydroxylase: CYP8B1 (140331740).
  (25R)-3alpha,7alpha,12alpha-Trihydroxy-5beta-cholestan-26-oyl-CoA <=> (25S)-3alpha,7alpha,12alpha-Trihydroxy-5beta-cholestan-26-oyl-CoA (R08734, EC 5.1.99.4). Catalysed by alpha-methylacyl-CoA racemase: AMACR (140332782).
  (25R)-3alpha,7alpha-Dihydroxy-5beta-cholestanoyl-CoA <=> (25S)-3alpha,7alpha-Dihydroxy-5beta-cholestanoyl-CoA (R08739, EC 5.1.99.4). Catalysed by alpha-methylacyl-CoA racemase: AMACR.
  Obtusifoliol <=> 4alpha-Methyl-5alpha-ergosta-8,14,24(28)-trien-3beta-ol. Obtusifoliol + 3 [Reduced NADPH---hemoprotein reductase] + 3 Oxygen <=> 4alpha-Methyl-5alpha-ergosta-8,14,24(28)-trien-3beta-ol + Formate + 3 [Oxidized NADPH---hemoprotein reductase] + 4 H2O (R05731, EC 1.14.14.154). Catalysed by sterol 14alpha-demethylase: CYP51A1.
  4alpha-Methyl-5alpha-ergosta-8,14,24(28)-trien-3beta-ol <=> 4alpha-Methylfecosterol. 4alpha-Methyl-5alpha-ergosta-8,14,24(28)-trien-3beta-ol + NADPH + H+ <=> 4alpha-Methylfecosterol + NADP+ (R07483, EC 1.3.1.70). Catalysed by Delta14-sterol reductase: TM7SF2.
  4alpha-Methylfecosterol <=> 24-Methylenelophenol (R07484, EC 5.3.3.5). Catalysed by cholestenol Delta-isomerase: EBP.
  Delta7-Avenasterol <=> 5-Dehydroavenasterol. Delta7-Avenasterol + 2 Ferrocytochrome b5 + Oxygen + 2 H+ <=> 5-Dehydroavenasterol + 2 Ferricytochrome b5 + 2 H2O (R07486, EC 1.14.19.20). Catalysed by Delta7-sterol 5-desaturase: 140321250, SC5D.
  5-Dehydroavenasterol <=> Isofucosterol (R07487, EC 1.3.1.21). Catalysed by 7-dehydrocholesterol reductase: DHCR7.
  Isofucosterol <=> beta-Sitosterol. Isofucosterol + NADPH + H+ <=> beta-Sitosterol + NADP+ (R07488, EC 1.3.1.-). Catalysed by Delta24-sterol reductase: DHCR24.
  Episterol <=> 5-Dehydroepisterol. Episterol + 2 Ferrocytochrome b5 + Oxygen + 2 H+ <=> 5-Dehydroepisterol + 2 Ferricytochrome b5 + 2 H2O (R07491, EC 1.14.19.20). Catalysed by Delta7-sterol 5-desaturase: 140321250, SC5D.
  5-Dehydroepisterol <=> 24-Methylenecholesterol (R07492, EC 1.3.1.21). Catalysed by 7-dehydrocholesterol reductase: DHCR7.
  24-Methylenecholesterol <=> Campesterol. 24-Methylenecholesterol + NADPH + H+ <=> Campesterol + NADP+ (R07493, EC 1.3.1.-). Catalysed by Delta24-sterol reductase: DHCR24.
  (3S)-Citramalyl-CoA <=> Acetyl-CoA + Pyruvate (R00237, EC 4.1.3.25). Catalysed by (S)-citramalyl-CoA lyase: CLYBL (140323724).
  OPC8-CoA <=> trans-2-Enoyl-OPC8-CoA. OPC8-CoA + FAD <=> trans-2-Enoyl-OPC8-CoA + FADH2 (R07888, EC 1.3.3.6). Catalysed by acyl-CoA oxidase: ACOX1, ACOX3.
  3-Oxo-OPC8-CoA <=> OPC6-CoA. OPC6-CoA + Acetyl-CoA <=> CoA + 3-Oxo-OPC8-CoA (R07891, EC 2.3.1.16). Catalysed by acetyl-CoA acyltransferase 1: ACAA1.
  OPC6-CoA <=> trans-2-Enoyl-OPC6-CoA. OPC6-CoA + FAD <=> trans-2-Enoyl-OPC6-CoA + FADH2 (R07892, EC 1.3.3.6). Catalysed by acyl-CoA oxidase: ACOX1, ACOX3.
  3-Oxo-OPC6-CoA <=> OPC4-CoA. OPC4-CoA + Acetyl-CoA <=> CoA + 3-Oxo-OPC6-CoA (R07895, EC 2.3.1.16). Catalysed by acetyl-CoA acyltransferase 1: ACAA1.
  OPC4-CoA <=> trans-2-Enoyl-OPC4-CoA. OPC4-CoA + FAD <=> trans-2-Enoyl-OPC4-CoA + FADH2 (R07896, EC 1.3.3.6). Catalysed by acyl-CoA oxidase: ACOX1, ACOX3.
  3-Oxo-OPC4-CoA <=> (+)-7-Isojasmonic acid CoA. (+)-7-Isojasmonic acid CoA + Acetyl-CoA <=> CoA + 3-Oxo-OPC4-CoA (R07899, EC 2.3.1.16). Catalysed by acetyl-CoA acyltransferase 1: ACAA1.
  Pyruvate <=> Oxaloacetate. ATP + Pyruvate + HCO3- <=> ADP + Orthophosphate + Oxaloacetate (R00344, EC 6.4.1.1). Catalysed by pyruvate carboxylase: PC (140338736).
  Citrate <=> Acetyl-CoA. ATP + Citrate + CoA <=> ADP + Orthophosphate + Acetyl-CoA + Oxaloacetate (R00352, EC 2.3.3.8). Catalysed by ATP citrate (pro-S)-lyase: ACLY (140325942).
  2-Oxoglutarate <=> L-Glutamate. L-Glutamate + NADP+ + H2O <=> 2-Oxoglutarate + Ammonia + NADPH + H+ (R00248, EC 1.4.1.3). Catalysed by glutamate dehydrogenase (NAD(P)+): 140340091.
  D-Erythrose 4-phosphate + Glycerone phosphate <=> Sedoheptulose 1,7-bisphosphate. Sedoheptulose 1,7-bisphosphate <=> Glycerone phosphate + D-Erythrose 4-phosphate (R01829, EC 4.1.2.13). Catalysed by fructose-bisphosphate aldolase, class I: ALDOA, ALDOB, ALDOC.
  3-Methyl-2-oxobutanoic acid <=> L-Valine. L-Valine + 2-Oxoglutarate <=> 3-Methyl-2-oxobutanoic acid + L-Glutamate (R01214, EC 2.6.1.42). Catalysed by branched-chain amino acid aminotransferase: BCAT1, 140341199.
  (S)-3-Methyl-2-oxopentanoic acid <=> L-Isoleucine. L-Isoleucine + 2-Oxoglutarate <=> (S)-3-Methyl-2-oxopentanoic acid + L-Glutamate (R02199, EC 2.6.1.42). Catalysed by branched-chain amino acid aminotransferase: BCAT1, 140341199.
  D-Glycerate <=> 2-Phospho-D-glycerate. D-Glycerate + ATP <=> 2-Phospho-D-glycerate + ADP (R08572, EC 2.7.1.165). Catalysed by glycerate 2-kinase: GLYCTK (140336934).
  alpha-D-Glucose 6-phosphate <=> beta-D-Glucose 6-phosphate (R02739, EC 5.3.1.9). Catalysed by glucose-6-phosphate isomerase: GPI.
  L-Glutamate <=> L-Glutamyl-tRNA(Glu). tRNA(Glu) + L-Glutamate + ATP <=> L-Glutamyl-tRNA(Glu) + Diphosphate + AMP (R05578, EC 6.1.1.17). Catalysed by glutamyl-tRNA synthetase: EARS2 (140335210); bifunctional glutamyl/prolyl-tRNA synthetase: EPRS1 (140329901).
  Malonyl-[acp] methyl ester <=> 3-Ketoglutaryl-[acp] methyl ester. Malonyl-[acp] methyl ester + Malonyl-[acyl-carrier protein] <=> 3-Ketoglutaryl-[acp] methyl ester + CO2 + Acyl-carrier protein (R10115, EC 2.3.1.179). Catalysed by 3-oxoacyl-[acyl-carrier-protein] synthase II: OXSM.
  Glutaryl-[acp] methyl ester <=> 3-Ketopimeloyl-[acp] methyl ester. Glutaryl-[acp] methyl ester + Malonyl-[acyl-carrier protein] <=> 3-Ketopimeloyl-[acp] methyl ester + CO2 + Acyl-carrier protein (R10119, EC 2.3.1.179). Catalysed by 3-oxoacyl-[acyl-carrier-protein] synthase II: OXSM.
  alpha-D-Sedoheptulopyranose 7-phosphate <=> 2-epi-5-epi-Valiolone. alpha-D-Sedoheptulopyranose 7-phosphate <=> 2-epi-5-epi-Valiolone + Orthophosphate (R10937, EC 4.2.3.152). Catalysed by 2-epi-5-epi-valiolone synthase: 140337175.
